Pathway: Arginine biosynthesis - Escherichia coli B C3029
KEGG pathway ecob00220
Organism: Escherichia coli B C3029 (Prokaryotes > Bacteria > Enterobacteria > Escherichia)
Projected from a reference pathway through KEGG orthologs, so not all of it need apply to this organism.
Class: Metabolism > Amino acid metabolism

Ornithine biosynthesis, glutamate => ornithine (module M00028, complete in this genome):
1) L-Glutamate => N-Acetyl-L-glutamate. Acetyl-CoA + L-Glutamate <=> CoA + N-Acetyl-L-glutamate (R00259, EC 2.3.1.1). Catalysed by amino-acid N-acetyltransferase: C3029_18060.
2) N-Acetyl-L-glutamate => N-Acetyl-L-glutamate 5-phosphate. ATP + N-Acetyl-L-glutamate <=> ADP + N-Acetyl-L-glutamate 5-phosphate (R02649, EC 2.7.2.8). Catalysed by acetylglutamate kinase: C3029_01425.
3) N-Acetyl-L-glutamate 5-phosphate => N-Acetyl-L-glutamate 5-semialdehyde. N-Acetyl-L-glutamate 5-semialdehyde + Orthophosphate + NADP+ <=> N-Acetyl-L-glutamate 5-phosphate + NADPH + H+ (R03443, EC 1.2.1.38). Catalysed by N-acetyl-gamma-glutamyl-phosphate reductase: C3029_01420.
4) N-Acetyl-L-glutamate 5-semialdehyde => N-Acetylornithine. N-Acetylornithine + 2-Oxoglutarate <=> N-Acetyl-L-glutamate 5-semialdehyde + L-Glutamate (R02283, EC 2.6.1.11). Catalysed by acetylornithine/N-succinyldiaminopimelate aminotransferase: argD (C3029_20805).
5) N-Acetylornithine => L-Ornithine. N-Acetylornithine + H2O <=> Acetate + L-Ornithine (R00669, EC 3.5.1.16). Catalysed by acetylornithine deacetylase: C3029_01415.

Arginine biosynthesis, ornithine => arginine (module M00844, complete in this genome):
1) Carbamoyl phosphate + L-Ornithine => L-Citrulline. Carbamoyl phosphate + L-Ornithine <=> Orthophosphate + L-Citrulline (R01398, EC 2.1.3.3). Catalysed by ornithine carbamoyltransferase: C3029_02965.
2) L-Citrulline + L-Aspartate => N-(L-Arginino)succinate. ATP + L-Citrulline + L-Aspartate <=> AMP + Diphosphate + N-(L-Arginino)succinate (R01954, EC 6.3.4.5). Catalysed by argininosuccinate synthase: C3029_19870.
3) N-(L-Arginino)succinate => L-Arginine + Fumarate. N-(L-Arginino)succinate <=> Fumarate + L-Arginine (R01086, EC 4.3.2.1). Catalysed by argininosuccinate lyase: C3029_01430.

Ornithine-ammonia cycle (module M00978, partly present):
1) Ammonia => L-Glutamine. ATP + L-Glutamate + Ammonia <=> ADP + Orthophosphate + L-Glutamine (R00253, EC 6.3.1.2). Catalysed by glutamine synthetase: glnA (C3029_00945).
2) L-Glutamine => Carbamoyl phosphate. 2 ATP + L-Glutamine + HCO3- + H2O <=> 2 ADP + Orthophosphate + L-Glutamate + Carbamoyl phosphate (R00575, EC 6.3.5.5). Catalysed by carbamoyl-phosphate synthase large subunit: carB (C3029_03915); carbamoyl-phosphate synthase small subunit: C3029_03910.
3) Carbamoyl phosphate => L-Citrulline. Reaction R01398 (C3029_02965), as in step 1 of module M00844.
4) L-Citrulline => N-(L-Arginino)succinate. Reaction R01954 (C3029_19870), as in step 2 of module M00844.
5) N-(L-Arginino)succinate => L-Arginine. Reaction R01086 (C3029_01430), as in step 3 of module M00844.
6) L-Arginine => CO2 + Ammonia. Reaction R13308. No gene is listed for this step.

Further reactions:
  N-Acetyl-L-citrulline => L-Citrulline. N-Acetyl-L-citrulline + H2O <=> Acetate + L-Citrulline (R09107, EC 3.5.1.16). Catalysed by acetylornithine deacetylase: C3029_01415.
  Ammonia <=> Carbamoyl phosphate. ATP + Ammonia + HCO3- <=> ADP + Carbamoyl phosphate + H2O (R00150, EC 2.7.2.2). Catalysed by carbamate kinase: C3029_00690, C3029_05215, C3029_06205, C3029_18300.
  L-Glutamate <=> Ammonia. L-Glutamate + NADP+ + H2O <=> 2-Oxoglutarate + Ammonia + NADPH + H+ (R00248, EC 1.4.1.4). Catalysed by glutamate dehydrogenase (NADP+): C3029_13200.
  L-Glutamine => Ammonia. L-Glutamine + H2O <=> L-Glutamate + Ammonia (R00256, EC 3.5.1.2, 6.3.5.5). Catalysed by glutaminase: C3029_06035, C3029_11990; carbamoyl-phosphate synthase large subunit: carB; carbamoyl-phosphate synthase small subunit: C3029_03910.
  2-Oxoglutarate => L-Glutamate. L-Alanine + 2-Oxoglutarate <=> Pyruvate + L-Glutamate (R00258, EC 2.6.1.2). Catalysed by alanine-synthesizing transaminase: C3029_15630.
  2-Oxoglutarate => L-Glutamate. L-Aspartate + 2-Oxoglutarate <=> Oxaloacetate + L-Glutamate (R00355, EC 2.6.1.1). Catalysed by aspartate aminotransferase: C3029_09050.

Compounds on the reference map, across all species:
CO2; Ammonia; L-Glutamate; 2-Oxoglutarate; L-Aspartate; L-Arginine; L-Glutamine; L-Ornithine; Urea; Fumarate; Carbamoyl phosphate; L-Citrulline; N-Acetylornithine; N-Acetyl-L-glutamate; Urea-1-carboxylate; N-Acetyl-L-glutamate 5-semialdehyde; N-(L-Arginino)succinate; N-Acetyl-L-glutamate 5-phosphate; N-Acetyl-L-citrulline; LysW-L-glutamate; LysW-L-glutamyl 5-phosphate; LysW-L-glutamate 5-semialdehyde; LysW-L-ornithine

Modules complete in this genome:
  Ornithine biosynthesis, glutamate => ornithine (M00028)
  Arginine biosynthesis, ornithine => arginine (M00844)

Related pathways:
  Citrate cycle (TCA cycle); Pyrimidine metabolism; Alanine, aspartate and glutamate metabolism; Arginine and proline metabolism; D-Amino acid metabolism; Nitrogen metabolism
